One subsystem of blankName (saracardoso/Metabolic_Models), a genome-scale metabolic model of Homo sapiens: 62 reactions and 22 genes.

- H2O + palmitoyl-CoA → CoA + H+ + palmitate in the peroxisome. MAR00709 (EC 3.1.2.2, 3.1.2.22), encoded by ACOT7 or ACOT2 or PPT1 or BAAT or ACOT4 or ACOT1 or ACOT6 or PPT2 or EGFL8. PMID 10092594, 6151837. Closed in the default model.
- dodecanoyl-[ACP] + H2O → [ACP] + H+ + lauric acid in the cytosol. MAR02172 (EC 3.1.2.14, 3.1.2.21), encoded by OLAH or FASN. Closed in the default model.
- [ACP] + acetyl-CoA → acetyl-[ACP] + CoA in the cytosol. MAR02150 (EC 2.3.1.85), encoded by FASN. PMID 11750882, 4452359, 6137188, 7567999, 7834997, 8962082.
- [ACP] + malonyl-CoA → CoA + malonyl-[ACP] in the cytosol. MAR02151 (EC 2.3.1.85, 2.3.1.39), encoded by MCAT or FASN. PMID 11750882, 12882974, 4452359, 6137188, 7567999, 7834997, 8962082.
- H+ + hexadecanoyl-[ACP] + malonyl-[ACP] → [ACP] + CO2 + 3-Oxostearoyl-ACP in the cytosol. 3-Oxoacyl-Acp Synthase, Mitochondrial Polyunsaturated Fatty Acid Biosynthesis (EC 2.3.1.85), encoded by OXSM. PMID 11750882, 4452359, 6137188, 7567999, 7834997, 8962082.
- H+ + NADPH + 3-Oxostearoyl-ACP → NADP+ + 3-Hydroxystearoyl-ACP in the cytosol. Fatty Acid Synthase Polyunsaturated Fatty Acid Biosynthesis (EC 2.3.1.85), encoded by FASN. PMID 11750882, 4452359, 6137188, 7567999, 7834997, 8962082.
- 3-Hydroxystearoyl-ACP → H2O + (2E)-Octadecenoyl-ACP in the cytosol. Fatty Acid Synthase Polyunsaturated Fatty Acid Biosynthesis (EC 2.3.1.85), encoded by FASN. PMID 7567999.
- H+ + NADPH + (2E)-Octadecenoyl-ACP → NADP+ + Stearoyl-ACP in the cytosol. Fatty Acid Synthase Polyunsaturated Fatty Acid Biosynthesis (EC 2.3.1.85), encoded by FASN. PMID 7567999.
- H2O + Stearoyl-ACP → [ACP] + H+ + stearate in the cytosol. Oleoyl-Acp Hydrolase (EC 2.3.1.85), encoded by OLAH. PMID 7567999.
- H2O + tetradecanoyl-[ACP] → [ACP] + H+ + myristic acid in the cytosol. MAR02177 (EC 3.1.2.14, 2.3.1.85), encoded by OLAH or FASN.
- H2O + hexadecanoyl-[ACP] → [ACP] + H+ + palmitate in the cytosol. MAR02182 (EC 3.1.2.14, 2.3.1.85), encoded by OLAH or FASN. PMID 7567999. Closed in the default model.
- 3 H+ + malonyl-CoA + 2 NADPH + palmitate → CO2 + CoA + H2O + 2 NADP+ + stearate in the cytosol. Fas180 (EC 2.7.1.91), no gene assigned. PMID 22041191. Closed in the default model.
- H2O + tridecanoyl-[ACP] → [ACP] + H+ + tridecylic acid in the cytosol. MAR02248 (EC 3.1.2.14, 2.3.1.85), encoded by OLAH or FASN. Closed in the default model.
- H2O + pentadecanoyl-[ACP] → [ACP] + H+ + pentadecylic acid in the cytosol. MAR02253 (EC 3.1.2.14, 2.3.1.85), encoded by OLAH or FASN. Closed in the default model.
- H2O + heptadecanoyl-[ACP] → [ACP] + H+ + margaric acid in the cytosol. MAR02258 (EC 3.1.2.14, 2.3.1.85), encoded by OLAH or FASN. Closed in the default model.
- H+ + linolenoyl-CoA + NADH + O2 → (6Z,9Z,12Z,15Z)-octadecatetraenoyl-CoA + 2 H2O + NAD+ in the cytosol. Fatty Acyl Coenzyme A Desaturase (N-C18:2CoA -> N-C18:3CoA) (EC 1.14.19.1), encoded by FADS2.
- (6Z,9Z,12Z,15Z)-octadecatetraenoyl-CoA + 5 H+ + malonyl-CoA + 4 NADPH + O2 → (8Z,11Z,14Z,17Z)-eicosatetraenoyl-CoA + CO2 + CoA + 3 H2O + 4 NADP+ in the cytosol. Fatty-Acyl Coenzyme A Elongation (N-C20:4CoA) (EC 2.3.1.86), encoded by ELOVL5 or ELOVL4 or ELOVL6 or ELOVL2. PMID 11138005, 15189125. Closed in the default model.
- (8Z,11Z,14Z,17Z)-eicosatetraenoyl-CoA + H+ + NADH + O2 → (5Z,8Z,11Z,14Z,17Z)-eicosapentaenoyl-CoA + 2 H2O + NAD+ in the cytosol. Fatty Acyl Coenzyme A Desaturase (N-C20:4CoA -> N-C20:5CoA) (EC 1.14.19.1), encoded by FADS1. Closed in the default model.
- (5Z,8Z,11Z,14Z,17Z)-eicosapentaenoyl-CoA + 5 H+ + malonyl-CoA + 4 NADPH + O2 → (7Z,10Z,13Z,16Z,19Z)-docosapentaenoyl-CoA + CO2 + CoA + 3 H2O + 4 NADP+ in the cytosol. Fatty-Acyl Coenzyme A Elongation (N-C20:5CoA) (EC 2.3.1.86), encoded by ELOVL5 or ELOVL4 or ELOVL6 or ELOVL2. PMID 11138005, 15189125. Closed in the default model.
- H+ + linoleoyl-CoA + NADH + O2 → gamma-linolenoyl-CoA + 2 H2O + NAD+ in the cytosol. Fatty Acyl Coenzyme A Desaturase (N-C18:2CoA -> N-C18:3CoA) (EC 1.14.99.25), encoded by FADS2 or FADS1.
- gamma-linolenoyl-CoA + 5 H+ + malonyl-CoA + 4 NADPH + O2 → CO2 + CoA + dihomo-gamma-linolenoyl-CoA + 3 H2O + 4 NADP+ in the cytosol. Fatty-Acyl Coenzyme A Elongation (N-C18:3CoA) (EC 2.3.1.86), encoded by ELOVL5 or ELOVL4 or ELOVL6 or ELOVL2. PMID 11138005, 15189125. Closed in the default model.
- dihomo-gamma-linolenoyl-CoA + H+ + NADH + O2 → arachidonyl-CoA + 2 H2O + NAD+ in the cytosol. Fatty Acyl Coenzyme A Desaturase (N-C20:3CoA -> N-C20:4CoA) (EC 1.14.19.1), encoded by FADS1. Closed in the default model.
- arachidonyl-CoA + 5 H+ + malonyl-CoA + 4 NADPH + O2 → (7Z,10Z,13Z,16Z)-docosatetraenoyl-CoA + CO2 + CoA + 3 H2O + 4 NADP+ in the cytosol. Fatty-Acyl Coenzyme A Elongation (N-C20:4CoA) (EC 2.3.1.86), encoded by ELOVL5 or ELOVL4 or ELOVL6 or ELOVL2. PMID 11138005, 15189125. Closed in the default model.
- H+ + NADH + O2 + (7Z,10Z,13Z,16Z)-docosatetraenoyl-CoA → (4Z,7Z,10Z,13Z,16Z)-docosapentaenoyl-CoA + 2 H2O + NAD+ in the peroxisome. Fatty Acyl Coenzyme A Desaturase (N-C22:4CoA -> N-C22:5CoA) (EC 1.14.19.1), no gene assigned.
- H+ + NADH + O2 + (7Z,10Z,13Z,16Z,19Z)-docosapentaenoyl-CoA → (4Z,7Z,10Z,13Z,16Z,19Z)-docosahexaenoyl-CoA + 2 H2O + NAD+ in the peroxisome. Fatty Acyl Coenzyme A Desaturase (N-C22:5CoA -> N-C22:6CoA) (EC 1.14.19.1), no gene assigned.
- acetyl-CoA + 9 H+ + 3 malonyl-CoA + 6 NADPH → 3 CO2 + 3 CoA + 3 H2O + 6 NADP+ + octanoyl-CoA in the cytosol. Fatty Acyl Coenzyme A Synthase (N-C8:0CoA), Lumped Reaction (EC 2.3.1.86), encoded by FASN. PMID 11756679, 15507492, 2669958. Closed in the default model.
- 3 H+ + malonyl-CoA + 2 NADPH + octanoyl-CoA → CO2 + CoA + decanoyl-CoA + H2O + 2 NADP+ in the cytosol. Fatty Acyl Coenzyme A Synthase (N-C10:0CoA) (EC 2.3.1.86), no gene assigned. PMID 11756679, 15507492, 2669958. Closed in the default model.
- decanoyl-CoA + 3 H+ + malonyl-CoA + 2 NADPH → CO2 + CoA + H2O + lauroyl-CoA + 2 NADP+ in the cytosol. Fatty-Acyl Coenzyme A Synthase (N-C12:0CoA) (EC 2.3.1.86), no gene assigned. PMID 11756679, 15507492. Closed in the default model.
- 3 H+ + lauroyl-CoA + malonyl-CoA + 2 NADPH → CO2 + CoA + H2O + myristoyl-CoA + 2 NADP+ in the cytosol. Fatty-Acyl Coenzyme A Synthase (N-C14:0CoA) (EC 2.3.1.86), no gene assigned. PMID 11756679, 15507492, 2669958.
- 3 H+ + malonyl-CoA + myristoyl-CoA + 2 NADPH → CO2 + CoA + H2O + 2 NADP+ + palmitoyl-CoA in the cytosol. Fatty-Acyl Coenzyme A Synthase (N-C16:0CoA) (EC 2.3.1.86), no gene assigned. PMID 11756679, 15507492, 2669958. Closed in the default model.
- H+ + NADH + O2 + palmitoyl-CoA → 2 H2O + NAD+ + palmitoleoyl-CoA in the cytosol. Palmitoyl Coenzyme A Desaturase (N-C16:0CoA -> N-C16:1CoA) (EC 1.14.19.1), encoded by SCD. PMID 14967823.
- H+ + malonyl-CoA + palmitoleoyl-CoA → CO2 + CoA + 3-Oxo-Cis-9-Octadecenoyl Coenzyme A in the cytosol. RE3241C (EC 2.3.1.16), encoded by ELOVL5 or ELOVL4 or ELOVL6 or ELOVL2. PMID 10970790. Closed in the default model.
- H+ + NADPH + 3-Oxo-Cis-9-Octadecenoyl Coenzyme A → NADP+ + 3(S)-Hydroxy-Cis-9-Octadecenoyl Coenzyme A in the cytosol. RE3242C (EC 2.3.1.16), no gene assigned. PMID 10970790. Closed in the default model.
- 3(S)-Hydroxy-Cis-9-Octadecenoyl Coenzyme A → H2O + Trans,Cis-2,9-Octadecadienoyl Coenzyme A in the cytosol. RE3243C (EC 4.2.1.17), no gene assigned. PMID 10970790, 11567032, 2114179. Closed in the default model.
- H+ + NADPH + Trans,Cis-2,9-Octadecadienoyl Coenzyme A → NADP+ + oleoyl-CoA in the cytosol. RE3244C (EC 5.1.99.4), no gene assigned. PMID 10970790. Closed in the default model.
- H+ + NADH + O2 + oleoyl-CoA → (6Z,9Z)-octadecadienoyl-CoA + 2 H2O + NAD+ in the cytosol. Fatty Acyl Coenzyme A Desaturase (N-C18:1CoA -> N-C18:2CoA) (EC 1.14.99.25), encoded by FADS2. Closed in the default model.
- 3 H+ + malonyl-CoA + 2 NADPH + palmitoyl-CoA → CO2 + CoA + H2O + 2 NADP+ + stearoyl-CoA in the cytosol. Fatty-Acyl Coenzyme A Synthase (N-C18:0CoA) (EC 2.3.1.86), no gene assigned. PMID 11756679, 15507492, 2669958. Closed in the default model.
- H+ + NADH + O2 + stearoyl-CoA → 2 H2O + NAD+ + oleoyl-CoA in the cytosol. Stearoyl Coenzyme A Desaturase (N-C18:0CoA -> N-C18:1CoA) (EC 1.14.19.1), encoded by SCD. PMID 14967823.
- H+ + NADH + O2 + stearoyl-CoA → 2 H2O + NAD+ + 11-Octadecenoyl Coenzyme A in the cytosol. Stearoyl Coenzyme A Desaturase (N-C18:0CoA -> N-C18:1CoA) (EC 1.14.19.1), encoded by SCD. PMID 14967823.
- H+ + NADH + O2 + 11-Octadecenoyl Coenzyme A → (6Z,9Z)-octadecadienoyl-CoA + 2 H2O + NAD+ in the cytosol. Fatty Acyl Coenzyme A Desaturase (N-C18:1CoA -> N-C18:2CoA) (EC 1.14.19.1), encoded by FADS2.
- H+ + NADH + O2 + stearoyl-CoA → (2E)-octadecenoyl-CoA + 2 H2O + NAD+ in the cytosol. Stearoyl Coenzyme A Desaturase (N-C18:0CoA -> N-C18:1CoA) (EC 1.14.19.1), encoded by SCD. PMID 14967823.
- (2E)-octadecenoyl-CoA + H+ + NADH + O2 → (6Z,9Z)-octadecadienoyl-CoA + 2 H2O + NAD+ in the cytosol. Fatty Acyl Coenzyme A Desaturase (N-C18:1CoA -> N-C18:2CoA) (EC 1.14.99.25), encoded by FADS2. Closed in the default model.
- H+ + myristoyl-CoA + NADH + O2 → 2 H2O + NAD+ + Tetradecenoyl Coenzyme A (N-C14:1) in the cytosol. Desaturation of Myristic Acid to 9-Tetradecenoic Acid (EC 1.14.19.1), encoded by FADS2. Closed in the default model.
- acetyl-CoA + 20 H+ + 7 malonyl-CoA + 14 NADPH → 7 CO2 + 8 CoA + 6 H2O + 14 NADP+ + palmitate in the cytosol. B-Ketoacyl Synthetase (Palmitate, N-C16:0) (EC 2.3.1.85), no gene assigned. PMID 11756679, 15507492, 2669958. Closed in the default model.
- HMA + NADP+ → 3-oxotetradecanoyl-[ACP] + H+ + NADPH in the cytosol. (3R)-3-Hydroxytetradecanoyl-[Acyl-Carrier-Protein]:NADP+ Oxidoreductase Fatty Acid Biosynthesis (EC 2.3.1.85), encoded by FASN. PMID 11750882, 4452359, 6137188, 7567999, 7834997, 8962082. Closed in the default model.
- H+ + malonyl-CoA + eicosanoyl-CoA → CO2 + CoA + 3-oxodocosanoyl-CoA in the extracellular. RE0569E, encoded by LOXL2. PMID 10479480. Closed in the default model.
- H+ + malonyl-CoA + palmitoleoyl-CoA → CO2 + CoA + 3-Oxo-Cis-9-Octadecenoyl Coenzyme A in the endoplasmic reticulum. RE3241R (EC 2.3.1.16), encoded by ELOVL5 or ELOVL1 or ELOVL6 or ELOVL2. PMID 10970790.
- H+ + NADPH + 3-Oxo-Cis-9-Octadecenoyl Coenzyme A ⇌ NADP+ + 3(S)-Hydroxy-Cis-9-Octadecenoyl Coenzyme A in the endoplasmic reticulum. RE3242R (EC 4.2.1.17), encoded by ELOVL1. PMID 10970790.
- 3(S)-Hydroxy-Cis-9-Octadecenoyl Coenzyme A ⇌ H2O + Trans,Cis-2,9-Octadecadienoyl Coenzyme A in the endoplasmic reticulum. RE3243R (EC 4.2.1.17), encoded by ELOVL1. PMID 10970790, 11567032, 2114179.
- H+ + NADPH + Trans,Cis-2,9-Octadecadienoyl Coenzyme A ⇌ NADP+ + oleoyl-CoA in the endoplasmic reticulum. RE3244R, encoded by ELOVL1. PMID 10970790.
- H+ + malonyl-CoA + oleoyl-CoA → CO2 + CoA + 3-oxo-11-cis-eicosenoyl-CoA in the endoplasmic reticulum. RE3224R, encoded by ELOVL5 or ELOVL1 or ELOVL6 or ELOVL2. PMID 10970790.
- H+ + NADPH + 3-oxo-11-cis-eicosenoyl-CoA ⇌ NADP+ + 3(S)-hydroxy-11-cis-eicosenoyl-CoA in the endoplasmic reticulum. RE3227R, encoded by ELOVL1. PMID 10970790.
- 3(S)-hydroxy-11-cis-eicosenoyl-CoA ⇌ H2O + trans,cis-2,11-eicosadienoyl-CoA in the endoplasmic reticulum. RE3228R, encoded by ELOVL1. PMID 10970790.
- H+ + NADPH + trans,cis-2,11-eicosadienoyl-CoA ⇌ (11Z)-eicosenoyl-CoA + NADP+ in the endoplasmic reticulum. RE3229R, encoded by ELOVL1. PMID 10970790.
- (11Z)-eicosenoyl-CoA + H+ + malonyl-CoA → CO2 + CoA + 3-oxo-13cis-docosenoyl-CoA in the endoplasmic reticulum. RE3225R, encoded by ELOVL5 or ELOVL1 or ELOVL6 or ELOVL2. PMID 10970790.
- H+ + NADPH + 3-oxo-13cis-docosenoyl-CoA ⇌ NADP+ + 3(S)-hydroxy-13-cis-docosenoyl-CoA in the endoplasmic reticulum. RE3230R, encoded by ELOVL1. PMID 10970790.
- 3(S)-hydroxy-13-cis-docosenoyl-CoA ⇌ H2O + trans,cis-2,13-docosadienoyl-CoA in the endoplasmic reticulum. RE3231R, encoded by ELOVL1. PMID 10970790.
- H+ + NADPH + trans,cis-2,13-docosadienoyl-CoA ⇌ (13Z)-docosenoyl-CoA + NADP+ in the endoplasmic reticulum. RE3232R, encoded by ELOVL1. PMID 10970790.
- (13Z)-docosenoyl-CoA + H+ + malonyl-CoA → CO2 + CoA + 3-oxo-cis-15-tetracosaenoyl-CoA in the endoplasmic reticulum. RE3226R, encoded by ELOVL5 or ELOVL1 or ELOVL6 or ELOVL2. PMID 10970790.
- H+ + NADPH + 3-oxo-cis-15-tetracosaenoyl-CoA ⇌ NADP+ + 3(S)-hydroxy-cis-15-tetracosaenoyl-CoA in the endoplasmic reticulum. RE3234R (EC 1.1.1.35), encoded by ELOVL1. PMID 10970790.
- 3(S)-hydroxy-cis-15-tetracosaenoyl-CoA ⇌ H2O + trans,cis-2,15-tetracosadienoyl-CoA in the endoplasmic reticulum. RE3235R (EC 1.1.1.35), encoded by ELOVL1. PMID 10970790.
- H+ + NADPH + trans,cis-2,15-tetracosadienoyl-CoA ⇌ (15Z)-tetracosenoyl-CoA + NADP+ in the endoplasmic reticulum. RE3236R, encoded by ELOVL1. PMID 10970790.

Genes: ACOT7, ACOT2, PPT1, BAAT, ACOT4, ACOT1, ACOT6, PPT2, EGFL8, FASN, MCAT, OLAH, SCD, FADS2, FADS1, ELOVL5, ELOVL4, ELOVL6, ELOVL2, OXSM, LOXL2, ELOVL1

Subsystem: Fatty acid biosynthesis